iCN718 strain model 470.1822: Pyrimidine metabolism
Organism: Acinetobacter baumannii strain 470.1822
27 reactions and 15 genes.

1. DTMP kinase (DTMPK), EC 2.7.4.12, 2.7.4.13, 2.7.4.9
   ATP C10H12N5O13P3 + DTMP C10H13N2O8P <-> ADP C10H12N5O10P2 + DTDP C10H13N2O11P2  (cytosol)
   Genes: ABAYE0933

2. Nucleoside-diphosphate kinase (ATP:dTDP) (NDPK4), EC 2.7.4.6
   ATP C10H12N5O13P3 + DTDP C10H13N2O11P2 <-> ADP C10H12N5O10P2 + DTTP C10H13N2O14P3  (cytosol)
   Genes: ABAYE3267

3. Cytidylate kinase (CMP) (CYTK1), EC 2.7.4.14, 2.7.4.25
   ATP C10H12N5O13P3 + CMP C9H12N3O8P <-> ADP C10H12N5O10P2 + CDP C9H12N3O11P2  (cytosol)
   Genes: ABAYE2062

4. Nucleoside-diphosphate kinase (ATP:CDP) (NDPK3), EC 2.7.4.6
   ATP C10H12N5O13P3 + CDP C9H12N3O11P2 <-> ADP C10H12N5O10P2 + CTP C9H12N3O14P3  (cytosol)
   Genes: ABAYE3267

5. DCTP deaminase (DCTPD2), EC 3.5.4.13
   CTP C9H12N3O14P3 + H2O + H+ -> Ammonium + UTP C9H11N2O15P3  (cytosol)
   Genes: ABAYE3025

6. CTP synthase (glutamine) (CTPS2), EC 6.3.4.2
   ATP C10H12N5O13P3 + L-Glutamine + H2O + UTP C9H11N2O15P3 -> ADP C10H12N5O10P2 + CTP C9H12N3O14P3 + L-Glutamate + 2 H+ + Phosphate  (cytosol)
   Genes: pyrG [ABAYE1667]

7. Nucleoside triphosphate pyrophosphorylase (utp) (NTPP8), EC 3.6.1.8, 3.6.1.9
   H2O + UTP C9H11N2O15P3 -> H+ + Diphosphate + UMP C9H11N2O9P  (cytosol)
   Genes: ABAYE3179

8. Uracil phosphoribosyltransferase (UPPRT), EC 2.4.2.9
   5-Phospho-alpha-D-ribose 1-diphosphate + Uracil <-> Diphosphate + UMP C9H11N2O9P  (cytosol)
   Genes: ABAYE3047

9. 5'-nucleotidase (UMP) (NTD2), EC 3.1.3.5
   H2O + UMP C9H11N2O9P -> Phosphate + Uridine  (cytosol)
   Genes: ABAYE1047 or ABAYE1886

10. Ribonucleoside-diphosphate reductase (CDP) (RNDR3), EC 1.17.4.1
   CDP C9H12N3O11P2 + Reduced thioredoxin -> DCDP C9H12N3O10P2 + H2O + Oxidized thioredoxin  (cytosol)
   Genes: ABAYE3065 and ABAYE3067

11. Nucleoside-diphosphate kinase (ATP:dCDP) (NDPK7), EC 2.7.4.6
   ATP C10H12N5O13P3 + DCDP C9H12N3O10P2 <-> ADP C10H12N5O10P2 + DCTP C9H12N3O13P3  (cytosol)
   Genes: ABAYE3267

12. DCTP deaminase (DCTPD), EC 3.5.4.13
   DCTP C9H12N3O13P3 + H2O + H+ -> DUTP C9H11N2O14P3 + Ammonium  (cytosol)
   Genes: ABAYE3025

13. Nucleoside-diphosphate kinase (ATP:dUDP) (NDPK6), EC 2.7.4.6
   ATP C10H12N5O13P3 + DUDP C9H11N2O11P2 <-> ADP C10H12N5O10P2 + DUTP C9H11N2O14P3  (cytosol)
   Genes: ABAYE3267

14. DUTP diphosphatase (DUTPDP), EC 3.6.1.-, 3.6.1.23, 3.6.1.9
   DUTP C9H11N2O14P3 + H2O -> DUMP C9H11N2O8P + H+ + Diphosphate  (cytosol)
   Genes: ABAYE3179 or ABAYE2929

15. Uridylate kinase (dUMP) (URIDK2r), EC 2.7.4.13, 2.7.4.4, 2.7.4.9
   ATP C10H12N5O13P3 + DUMP C9H11N2O8P <-> ADP C10H12N5O10P2 + DUDP C9H11N2O11P2  (cytosol)
   Genes: ABAYE0933

16. Cytidylate kinase (dCMP) (CYTK2), EC 2.7.4.13, 2.7.4.14, 2.7.4.25
   ATP C10H12N5O13P3 + DCMP C9H12N3O7P <-> ADP C10H12N5O10P2 + DCDP C9H12N3O10P2  (cytosol)
   Genes: ABAYE2062

17. Thioredoxin reductase (NADPH) (TRDR), EC 1.6.4.5, 1.8.1.9
   H+ + Nicotinamide adenine dinucleotide phosphate - reduced + Oxidized thioredoxin -> Nicotinamide adenine dinucleotide phosphate + Reduced thioredoxin  (cytosol)
   Genes: ABAYE2940 or ABAYE3661

18. Ribonucleoside-diphosphate reductase (UDP) (RNDR4), EC 1.17.4.1
   Reduced thioredoxin + UDP C9H11N2O12P2 -> DUDP C9H11N2O11P2 + H2O + Oxidized thioredoxin  (cytosol)
   Genes: ABAYE3065 and ABAYE3067

19. Deoxyuridine phosphorylase (DURIPP), EC 2.4.2.1, 2.4.2.2, 2.4.2.3
   Deoxyuridine + Phosphate -> 2-Deoxy-D-ribose 1-phosphate + Uracil  (cytosol)

20. Pseudouridylate synthase (PSUDS)
   2 H+ + Alpha-D-Ribose 5-phosphate + Uracil <-> H2O + Pseudouridine 5 phosphate C9H11N2O9P  (cytosol)
   Genes: ABAYE1445

21. Cytosine deaminase (CSND), EC 3.5.4.1
   Cytosine + H2O + H+ <-> Ammonium + Uracil  (cytosol)

22. 5'-nucleotidase (CMP) (NTD4), EC 3.1.3.5, 3.1.3.91
   CMP C9H12N3O8P + H2O -> Cytidine + Phosphate  (cytosol)
   Genes: ABAYE1047 or ABAYE1886

23. Cytidine deaminase (CYTD), EC 3.5.4.5
   Cytidine + H2O + H+ -> Ammonium + Uridine  (cytosol)

24. 5'-nucleotidase (dCMP) (NTD3), EC 3.1.3.5, 3.1.3.89
   DCMP C9H12N3O7P + H2O -> Deoxycytidine + Phosphate  (cytosol)
   Genes: ABAYE1047 or ABAYE1886

25. 5'-nucleotidase (dTMP) (NTD5), EC 3.1.3.35, 3.1.3.5, 3.1.3.89
   DTMP C10H13N2O8P + H2O -> Phosphate + Thymidine C10H14N2O5  (cytosol)
   Genes: ABAYE1047 or ABAYE1886

26. Thymidine phosphorylase (TMDPP), EC 2.4.2.2, 2.4.2.4
   Phosphate + Thymidine C10H14N2O5 -> 2-Deoxy-D-ribose 1-phosphate + Thymine C5H6N2O2  (cytosol)

27. 5-Methylcytosine aminohydrolase (MCSNAH), EC 3.5.4.1
   5-Methylcytosine + H2O + H+ -> Ammonium + Thymine C5H6N2O2  (cytosol)